Riboflavin metabolism - Stutzerimonas stutzeri ATCC 17588 = LMG 11199
KEGG pathway psz00740
Organism: Stutzerimonas stutzeri ATCC 17588 = LMG 11199 (Prokaryotes > Bacteria > other Gammaproteobacteria > Stutzerimonas)
Derived from the reference map by orthology, which does not show that the pathway is active here.
Class: Metabolism > Metabolism of cofactors and vitamins

Riboflavin biosynthesis, plants and bacteria, GTP => riboflavin/FMN/FAD (module M00125, complete in this genome):
(1) GTP => 2,5-Diamino-6-(5-phospho-D-ribosylamino)pyrimidin-4(3H)-one. GTP + 4 H2O <=> Formate + 2,5-Diamino-6-(5-phospho-D-ribosylamino)pyrimidin-4(3H)-one + 2 Orthophosphate (R00425, EC 3.5.4.25). Catalysed by GTP cyclohydrolase II: ribA (PSTAB_0730); 3,4-dihydroxy 2-butanone 4-phosphate synthase / GTP cyclohydrolase II: PSTAB_0724.
(2) 2,5-Diamino-6-(5-phospho-D-ribosylamino)pyrimidin-4(3H)-one => 5-Amino-6-(5'-phosphoribosylamino)uracil. 2,5-Diamino-6-(5-phospho-D-ribosylamino)pyrimidin-4(3H)-one + H2O <=> 5-Amino-6-(5'-phosphoribosylamino)uracil + Ammonia (R03459, EC 3.5.4.26). Catalysed by diaminohydroxyphosphoribosylaminopyrimidine deaminase / 5-amino-6-(5-phosphoribosylamino)uracil reductase: ribD (PSTAB_0722).
(3) 5-Amino-6-(5'-phosphoribosylamino)uracil => 5-Amino-6-(5'-phospho-D-ribitylamino)uracil. 5-Amino-6-(5'-phospho-D-ribitylamino)uracil + NADP+ <=> 5-Amino-6-(5'-phosphoribosylamino)uracil + NADPH + H+ (R03458, EC 1.1.1.193). Catalysed by diaminohydroxyphosphoribosylaminopyrimidine deaminase / 5-amino-6-(5-phosphoribosylamino)uracil reductase: ribD.
(4) 5-Amino-6-(5'-phospho-D-ribitylamino)uracil => 5-Amino-6-(1-D-ribitylamino)uracil. 5-Amino-6-(5'-phospho-D-ribitylamino)uracil + H2O <=> 5-Amino-6-(1-D-ribitylamino)uracil + Orthophosphate (R07280, EC 3.1.3.104). Catalysed by FMN hydrolase / 5-amino-6-(5-phospho-D-ribitylamino)uracil phosphatase: PSTAB_0544.
(5) New starting compound: D-Ribulose 5-phosphate => L-3,4-Dihydroxybutan-2-one 4-phosphate. D-Ribulose 5-phosphate <=> L-3,4-Dihydroxybutan-2-one 4-phosphate + Formate (R07281, EC 4.1.99.12). Catalysed by 3,4-dihydroxy 2-butanone 4-phosphate synthase / GTP cyclohydrolase II: PSTAB_0724.
(6) 5-Amino-6-(1-D-ribitylamino)uracil + L-3,4-Dihydroxybutan-2-one 4-phosphate => 6,7-Dimethyl-8-(D-ribityl)lumazine. 5-Amino-6-(1-D-ribitylamino)uracil + L-3,4-Dihydroxybutan-2-one 4-phosphate <=> 6,7-Dimethyl-8-(D-ribityl)lumazine + 2 H2O + Orthophosphate (R04457, EC 2.5.1.78). Catalysed by 6,7-dimethyl-8-ribityllumazine synthase: ribE (PSTAB_0725).
(7) 6,7-Dimethyl-8-(D-ribityl)lumazine => Riboflavin. 2 6,7-Dimethyl-8-(D-ribityl)lumazine <=> Riboflavin + 5-Amino-6-(1-D-ribitylamino)uracil (R00066, EC 2.5.1.9). Catalysed by riboflavin synthase: ribE (PSTAB_0723).
(8) Riboflavin => FMN. ATP + Riboflavin <=> ADP + FMN (R00549, EC 2.7.1.26). Catalysed by riboflavin kinase / FMN adenylyltransferase: ribC (PSTAB_0865).
(9) FMN => FAD. ATP + FMN <=> Diphosphate + FAD (R00161, EC 2.7.7.2). Catalysed by riboflavin kinase / FMN adenylyltransferase: ribC.

Further reactions:
- FMN => Riboflavin. FMN + H2O <=> Riboflavin + Orthophosphate (R00548, EC 3.1.3.102). Catalysed by FMN hydrolase / 5-amino-6-(5-phospho-D-ribitylamino)uracil phosphatase: PSTAB_0544.
- Reduced FMN => Dimethylbenzimidazole. Reduced FMN + Oxygen <=> Dimethylbenzimidazole + D-Erythrose 4-phosphate + H2O (R09083, EC 1.13.11.79). Catalysed by 5,6-dimethylbenzimidazole synthase: PSTAB_1286.
- Dimethylallyl phosphate + Reduced FMN => Prenylated FMNH2. Dimethylallyl phosphate + Reduced FMN <=> Prenylated FMNH2 + Orthophosphate (R11225, EC 2.5.1.129). Catalysed by flavin prenyltransferase: ubiD (PSTAB_3641).
- Dimethylallyl diphosphate => Dimethylallyl phosphate. Dimethylallyl diphosphate + H2O <=> Dimethylallyl phosphate + Orthophosphate (R12896, EC 3.6.1.-). Catalysed by ADP-ribose diphosphatase: PSTAB_3770.

Modules complete in this genome:
- Riboflavin biosynthesis, plants and bacteria, GTP => riboflavin/FMN/FAD (M00125)
